One subsystem of AGORA2 Staphylococcus aureus subsp aureus 21340, a genome-scale metabolic model of Staphylococcus aureus subsp aureus 21340, version 2.01: 17 reactions and 17 genes.

reaction | equation | compartment | EC | gene rule | PMID
ATP phosphoribosyltransferase | ATP + 5-Phospho-alpha-D-ribose 1-diphosphate -> Diphosphate + 1-(5-Phosphoribosyl)-ATP | cytosol | 2.4.2.17 | 904771.3.268_2.peg or 904771.3.269_1.peg | -
phosphoribosyl-ATP pyrophosphatase | Water + 1-(5-Phosphoribosyl)-ATP -> proton + Diphosphate + 1-(5-Phosphoribosyl)-AMP | cytosol | 3.6.1.31 | 904771.3.276_5_4.peg | -
phosphoribosyl-AMP cyclohydrolase | Water + 1-(5-Phosphoribosyl)-AMP -> 1-(5-Phosphoribosyl)-5-[(5-phosphoribosylamino)methylideneamino]imidazole-4-carboxamide | cytosol | 3.5.4.19 | 904771.3.276_5_4.peg | -
1-(5-phosphoribosyl)-5-[(5-phosphoribosylamino)methylideneamino)imidazole-4-carboxamide isomerase | 1-(5-Phosphoribosyl)-5-[(5-phosphoribosylamino)methylideneamino]imidazole-4-carboxamide <-> 5-[(5-phospho-1-deoxyribulos-1-ylamino)methylideneamino]-1-(5-phosphoribosyl)imidazole-4-carboxamide | cytosol | 5.3.1.16 | 904771.3.274_6.peg | -
Imidazole-glycerol-3-phosphate synthase | L-glutamine + 5-[(5-phospho-1-deoxyribulos-1-ylamino)methylideneamino]-1-(5-phosphoribosyl)imidazole-4-carboxamide -> 5-Amino-1-(5-Phospho-D-ribosyl)imidazole-4-carboxamide + D-erythro-1-(Imidazol-4-yl)glycerol 3-phosphate + L-glutamate + proton | cytosol | 2.4.2.- | 904771.3.273_7.peg | -
imidazoleglycerol-phosphate dehydratase | D-erythro-1-(Imidazol-4-yl)glycerol 3-phosphate -> Water + 3-(Imidazol-4-yl)-2-oxopropyl phosphate | cytosol | 4.2.1.19 | 904771.3.272_8.peg | -
Histidinol-phosphate aminotransferase (EC 2.6.1.9) | 2-Oxoglutarate + L-Histidinol phosphate <-> L-glutamate + 3-(Imidazol-4-yl)-2-oxopropyl phosphate | cytosol | 2.6.1.9 | SA21340_RS07080 and SA21340_RS05590 | -
histidinol-phosphatase | Water + L-Histidinol phosphate -> L-Histidinol + hydrogenphosphate | cytosol | 3.1.3.15 | - | -
histidinol dehydrogenase | Water + L-Histidinol + 2 Nicotinamide adenine dinucleotide -> 3 proton + L-histidine + 2 Nicotinamide adenine dinucleotide - reduced | cytosol | 1.1.1.23 | 904771.3.270_15.peg | -
Histidase | L-histidine -> Ammonium + Urocanate | cytosol | 4.3.1.3 | SA21340_RS05310 | -
Urocanase | Water + Urocanate -> 4-Imidazolone-5-propanoate | cytosol | 4.2.1.49 | SA21340_RS16280 | -
Imidazolonepropionase | 4-Imidazolone-5-propanoate + Water -> N-Formimidoyl-L-glutamate + proton | cytosol | 3.5.2.7 | SA21340_RS16285 | -
formimidoylglutamase | N-Formimidoyl-L-glutamate + Water + proton -> Formamide + L-glutamate | cytosol | 3.5.3.8 | SA21340_RS16270 | -
L-histidinol:NAD+ oxidoreductase | L-Histidinol + Nicotinamide adenine dinucleotide <-> proton + L-Histidinal + Nicotinamide adenine dinucleotide - reduced | cytosol | - | SA21340_RS05585 | -
L-histidinal:NAD+ oxidoreductase | Water + L-Histidinal + Nicotinamide adenine dinucleotide -> 2 proton + L-histidine + Nicotinamide adenine dinucleotide - reduced | cytosol | - | SA21340_RS05585 | -
Imidazole Acetaldeyde Dehydrogenase | Water + imidazole-4-acetaldehyde + Nicotinamide adenine dinucleotide -> 2 proton + imidazol-4-ylacetate + Nicotinamide adenine dinucleotide - reduced | cytosol | 1.2.1.3 | SA21340_RS14780 or SA21340_RS10505 | -
iad[c] amidohydrolase | Water + Indole-3-acetamide -> indole-3-acetate + Ammonium | cytosol | 3.5.1.4 | SA21340_RS08860 | -

Genes: 904771.3.268_2.peg, 904771.3.269_1.peg, SA21340_RS16270, SA21340_RS05310, 904771.3.270_15.peg, SA21340_RS05585, SA21340_RS07080, SA21340_RS05590, 904771.3.273_7.peg, 904771.3.272_8.peg, SA21340_RS14780, SA21340_RS10505, SA21340_RS08860, SA21340_RS16285, 904771.3.276_5_4.peg, 904771.3.274_6.peg, SA21340_RS16280

Subsystem: Histidine metabolism